O-glycan degradation in Salmonella enterica subsp enterica serovar Montevideo str 413180
Subsystem of AGORA2 Salmonella enterica subsp enterica serovar Montevideo str 413180, a genome-scale metabolic model of Salmonella enterica subsp enterica serovar Montevideo str 413180, version 2.01. It holds 5 reactions and 4 genes.

reaction | equation | compartment | EC | gene rule | PMID
GD1BS: GD1b synthase | CMP-N-acetyl-beta-neuraminate(2-) + ganglioside GM1 <-> CMP + GD1b + proton | cytosol | - | QX48_RS08460 or WP_000348074.1 | -
GD2S: GD2 synthase | N-Acetyl-D-galactosaminyl-1,4-beta-N-acetylneuraminyl-2,3-alpha-D- galactosyl-1,4-beta-D-glucosylceramide + CMP-N-acetyl-beta-neuraminate(2-) <-> CMP + GD2 + proton | cytosol | - | QX48_RS08460 or WP_000348074.1 | -
GQ1S: GQ1 synthase | CMP-N-acetyl-beta-neuraminate(2-) + GT1a <-> CMP + GQ1 + proton | cytosol | - | WP_000348074.1 or QX48_RS08460 | -
GT1BS: GT1b synthase | CMP-N-acetyl-beta-neuraminate(2-) + N-acetylneuraminosyl-D-galactosyl-N-acetyl-D-galactosaminyl-(N-acetylneuraminosyl)-D-galactosyl-D-glucosylceramide dianion <-> CMP + GT1b + proton | cytosol | - | WP_000348074.1 or QX48_RS08460 | -
NEU23: Sialidase, Cytosol (Neu2) | GT1b + Water -> N-acetylneuraminate + GD1b | cytosol | - | QX48_RS14265 or WP_000871554.1 | -